One subsystem of Path2Models BMID000000141142, a genome-scale metabolic model of Corallococcus coralloides (strain ATCC 25202 / DSM 2259 / NBRC 100086 / M2): 35 reactions and 35 genes.
The model assigns no subsystems; reactions are grouped by the KEGG pathway of their KEGG reaction, so a group may be only a fragment of its pathway. Arrows are two-way because the pipeline did not curate directions.

- H2O + L-cystathionine dizwitterion ⇌ homocysteine zwitterion + L-serine in the intracellular. L-serine hydro-lyase (adding homocysteine; L-cystathionine-forming) (EC 4.2.1.22), encoded by COCOR_06049.
- L-methionine zwitterion + (6S)-5,6,7,8-tetrahydrofolate ⇌ homocysteine zwitterion + 5-methyltetrahydrofolate(2-) in the intracellular. 5-Methyltetrahydrofolate:L-homocysteine S-methyltransferase (EC 2.1.1.13, 2.1.1.14), encoded by COCOR_01995.
- S-adenosyl-L-homocysteine + H2O ⇌ homocysteine zwitterion + adenosine in the intracellular. S-Adenosyl-L-homocysteine hydrolase (EC 3.3.1.1), encoded by COCOR_06726.
- O-acetyl-L-homoserine zwitterion + hydrogen sulfide ⇌ homocysteine zwitterion + acetate in the intracellular. O-acetyl-L-homoserine:hydrogen sulfide S-(3-amino-3-carboxypropyl)transferase (EC 2.5.1.49, 4.2.99.10, 4.2.99.8), encoded by COCOR_06421.
- acetate + L-cysteine zwitterion ⇌ O-acetyl-L-serine zwitterion + hydrogen sulfide in the intracellular. O3-acetyl-L-serine:hydrogen-sulfide 2-amino-2-carboxyethyltransferase (EC 2.5.1.47, 2.5.1.49, 2.5.1.65, 4.2.99.8), encoded by COCOR_00928 or COCOR_01588 or COCOR_02773.
- CoA + O-acetyl-L-serine zwitterion ⇌ acetyl-CoA(4-) + L-serine in the intracellular. acetyl-CoA:L-serine O-acetyltransferase (EC 2.3.1.30), encoded by COCOR_01589 or COCOR_03005.
- CoA + O-acetyl-L-homoserine zwitterion ⇌ acetyl-CoA(4-) + L-homoserine zwitterion in the intracellular. Acetyl-CoA:L-homoserine O-acetyltransferase (EC 2.3.1.31), encoded by COCOR_01390 or COCOR_03814 or COCOR_06422.
- H(+) + NADH(2-) + L-aspartate 4-semialdehyde ⇌ L-homoserine zwitterion + NAD(+) in the intracellular. L-Homoserine:NAD+ oxidoreductase (EC 1.1.1.3), encoded by COCOR_00009 or COCOR_05006 or COCOR_06423.
- H(+) + L-aspartate 4-semialdehyde + NADPH ⇌ L-homoserine zwitterion + NADP(+) in the intracellular. L-homoserine:NADP+ oxidoreductase (EC 1.1.1.3), encoded by COCOR_00009 or COCOR_05006 or COCOR_06423.
- H(+) + 4-phosphonato-L-aspartic acid(2-) + NADPH ⇌ L-aspartate 4-semialdehyde + NADP(+) + phosphate in the intracellular. L-Aspartate-4-semialdehyde:NADP+ oxidoreductase (phosphorylating) (EC 1.2.1.11), encoded by COCOR_04993 or COCOR_05530.
- 2-aminoacrylic acid + H2O ⇌ L-serine in the intracellular. L-Serine hydro-lyase (EC 4.3.1.17), encoded by COCOR_06650.
- H2O + L-cysteine zwitterion ⇌ H(+) + NH4(+) + pyruvate + hydrogen sulfide in the intracellular. L-Cysteine hydrogen-sulfide-lyase (deaminating; pyruvate-forming) (EC 4.1.99.1, 4.4.1.1, 4.4.1.8), encoded by COCOR_06056.
- H2O + L-cystathionine dizwitterion ⇌ NH4(+) + 2-oxobutanoate + L-cysteine zwitterion in the intracellular. L-cystathionine cysteine-lyase (deaminating; 2-oxobutanoate-forming) (EC 4.4.1.1), encoded by COCOR_06056.
- H(+) + 3-sulfino-L-alanine ⇌ dioxygen + L-cysteine zwitterion in the intracellular. L-Cysteine:oxygen oxidoreductase (EC 1.13.11.20), encoded by COCOR_08090.
- 2-oxoglutarate + L-cysteine zwitterion ⇌ 3-mercaptopyruvate + glutamate(1-) in the intracellular. L-cysteine:2-oxoglutarate aminotransferase (EC 2.6.1.1), encoded by COCOR_00470 or COCOR_03253.
- 2-oxoglutarate + L-cysteine zwitterion ⇌ 3-mercaptopyruvate + L-glutamate in the intracellular. L-Cysteine:2-oxoglutarate aminotransferase (EC 2.6.1.1, 2.6.1.3), encoded by COCOR_00470 or COCOR_03253.
- 2-oxoglutarate + L-cysteate(1-) ⇌ 3-sulfonatopyruvate(2-) + L-glutamate in the intracellular. L-cysteate:2-oxoglutarate aminotransferase (EC 2.6.1.1), encoded by COCOR_00470 or COCOR_03253.
- 2-oxoglutarate + 3-sulfino-L-alanine ⇌ 3-sulfinyl-pyruvate + L-glutamate in the intracellular. 3-sulfino-L-alanine:2-oxoglutarate aminotransferase (EC 2.6.1.-, 2.6.1.1), encoded by COCOR_00470 or COCOR_03253.
- H(+) + 4-methylthio-2-oxobutanoate + formate ⇌ dioxygen + 1,2-dihydroxy-3-keto-5-methylthiopentene in the intracellular. 1,2-dihydroxy-5-(methylthio)pent-1-en-3-one:oxygen oxidoreductase (formate-forming) (EC 1.13.11.54), encoded by COCOR_07003.
- H(+) + dioxygen + 1,2-dihydroxy-3-keto-5-methylthiopentene ⇌ H(+) + 3-(methylthio)propionate + carbon monoxide(1+) + formate in the intracellular. 1,2-dihydroxy-5-(methylthio)pent-1-en-3-one:oxygen oxidoreductase (formate- and CO-forming) (EC 1.13.11.53), encoded by COCOR_07003.
- H2O + 5-(methylsulfanyl)-2,3-dioxopentyl phosphate(2-) ⇌ H(+) + 1,2-dihydroxy-3-keto-5-methylthiopentene + phosphate in the intracellular. 2-hydroxy-5-(methylthio)-3-oxopent-1-enyl phosphate phosphohydrolase (EC 3.1.3.77, 3.1.3.87), encoded by COCOR_07002.
- H2O + L-cystine zwitterion ⇌ NH4(+) + pyruvate + 3-disulfanyl-L-alanine zwitterion in the intracellular. L-Cystine L-Cysteine-lyase (deaminating) (EC 4.4.1.1, 4.4.1.8), encoded by COCOR_06056.
- H(+) + thioredoxin + trioxidosulfanidosulfate(1-) + O-acetyl-L-homoserine zwitterion ⇌ homocysteine zwitterion + thioredoxin disulfide + acetate + HSO(3)(-) in the intracellular. O-acetyl-L-homoserine acetate-lyase (L-homocysteine forming) (EC 2.5.1.49), encoded by COCOR_06421.
- H(+) + S-adenosyl-L-homocysteine + L-methionine zwitterion ⇌ homocysteine zwitterion + S-adenosyl-L-methionine in the intracellular. S-Adenosyl-L-methionine:L-homocysteine S-methyltransferase (EC 2.1.1.-, 2.1.1.10), encoded by COCOR_01995.
- H(+) + S-adenosyl-L-methionine ⇌ CO(2) + S-adenosylmethioninaminium in the intracellular. S-adenosyl-L-methionine carboxy-lyase [(5-deoxy-5-adenosyl)(3-aminopropyl)methylsulfonium-forming] (EC 4.1.1.50), encoded by COCOR_01130.
- H(+) + spermidine(3+) + 5'-S-methyl-5'-thioadenosine ⇌ putrescine + S-adenosylmethioninaminium in the intracellular. S-adenosylmethioninamine:putrescine 3-aminopropyltransferase (EC 2.5.1.16), encoded by COCOR_01134 or COCOR_05804.
- H(+) + 5'-S-methyl-5'-thioadenosine + spermine(4+) ⇌ spermidine(3+) + S-adenosylmethioninaminium in the intracellular. S-adenosylmethioninamine:spermidine 3-aminopropyltransferase (EC 2.5.1.16, 2.5.1.22), encoded by COCOR_01134 or COCOR_05804.
- H2O + ATP + L-methionine zwitterion ⇌ diphosphate(3-) + S-adenosyl-L-methionine + phosphate in the intracellular. ATP:L-methionine S-adenosyltransferase (EC 2.5.1.6), encoded by COCOR_07116.
- homocysteine zwitterion + betaine ⇌ N,N-dimethylglycine zwitterion + L-methionine zwitterion in the intracellular. Trimethylaminoacetate:L-homosysteine S-methyltransferase (EC 2.1.1.5), encoded by COCOR_01995.
- homocysteine zwitterion + 5-methyltetrahydropteroyltri-L-glutamate(4-) ⇌ tetrahydropteroyltri-L-glutamate(4-) + L-methionine zwitterion in the intracellular. 5-Methyltetrahydropteroyltri-L-glutamate:L-homocysteine S-methyltransferase (EC 2.1.1.14), encoded by COCOR_01995.
- ATP + L-aspartate(1-) ⇌ 4-phosphonato-L-aspartic acid(2-) + ADP in the intracellular. ATP:L-aspartate 4-phosphotransferase (EC 2.7.2.4), encoded by COCOR_00009 or COCOR_02555 or COCOR_04658 or COCOR_06423.
- H2O + 5-(methylsulfanyl)-2,3-dioxopentyl phosphate(2-) ⇌ S-methyl-5-thio-D-ribulose 1-phosphate(2-) in the intracellular. S-methyl-5-thio-D-ribulose-1-phosphate hydro-lyase (EC 4.2.1.109), encoded by COCOR_07004.
- S-methyl-5-thio-alpha-D-ribose 1-phosphate(2-) ⇌ S-methyl-5-thio-D-ribulose 1-phosphate(2-) in the intracellular. 5-Methylthio-5-deoxy-D-ribose-1-phosphate ketol-isomerase (EC 5.3.1.23), encoded by COCOR_07000.
- adenine + S-methyl-5-thio-alpha-D-ribose 1-phosphate(2-) ⇌ 5'-S-methyl-5'-thioadenosine + phosphate in the intracellular. S-methyl-5'-thioadenosine:phosphate S-methyl-5-thio-alpha-D-ribosyl-transferase (EC 2.4.2.28), encoded by COCOR_06482 or COCOR_07001.
- H(+) + 3-sulfino-L-alanine ⇌ L-alanine zwitterion + sulfur dioxide in the intracellular. 3-Sulfino-L-alanine 4-carboxy-lyase (EC 4.1.1.12), encoded by COCOR_02790.

Genes: COCOR_06049, COCOR_06056, COCOR_00009, COCOR_02555, COCOR_04658, COCOR_06423, COCOR_04993, COCOR_05530, COCOR_05006, COCOR_07003, COCOR_07004, COCOR_07000, COCOR_06482, COCOR_07001, COCOR_01134, COCOR_05804, COCOR_01130, COCOR_01995, COCOR_07116, COCOR_06726, COCOR_07002, COCOR_00928, COCOR_01588, COCOR_02773, COCOR_01589, COCOR_03005, COCOR_06650, COCOR_00470, COCOR_03253, COCOR_08090, COCOR_01390, COCOR_03814, COCOR_06422, COCOR_06421, COCOR_02790

Subsystem: Cysteine and methionine metabolism